TRUNC_050 (petemeng/metagenomics-best-practices): L-isoleucine biosynthesis I (from threonine)
Organism: an organism or community that the file does not name
24 reactions and 5 genes.

reaction | equation | compartment | EC | gene rule | PMID
L-serine ammonia-lyase | L-Serine => Pyruvate + NH3 | cytosol | 4.3.1.19 | TRUNC_050__k141_21507_9 | -
pyruvate:pyruvate acetaldehydetransferase (decarboxylating) | 2 Pyruvate + H+ => CO2 + ALCTT | cytosol | 2.2.1.6 | TRUNC_050__k141_10972_20 and TRUNC_050__k141_10972_21 | -
2-Acetolactate pyruvate-lyase (carboxylating) | ALCTT + TPP <=> Pyruvate + 2-Hydroxyethyl-ThPP | cytosol | 2.2.1.6 | TRUNC_050__k141_10972_20 and TRUNC_050__k141_10972_21 | -
pyruvate:thiamin diphosphate acetaldehydetransferase (decarboxylating) | Pyruvate + H+ + TPP => CO2 + 2-Hydroxyethyl-ThPP | cytosol | 2.2.1.6 | TRUNC_050__k141_10972_20 and TRUNC_050__k141_10972_21 | -
(S)-2-Aceto-2-hydroxybutanoate pyruvate-lyase (carboxylating) | 2-Hydroxyethyl-ThPP + 2-Oxobutyrate <=> TPP + 2-Aceto-2-hydroxybutanoate | cytosol | 2.2.1.6 | TRUNC_050__k141_10972_20 and TRUNC_050__k141_10972_21 | -
(S)-2-Acetolactate pyruvate-lyase (carboxylating) | TPP + (2S)-2-hydroxy-2-methyl-3-oxobutanoate <=> Pyruvate + 2-Hydroxyethyl-ThPP | cytosol | 2.2.1.6 | TRUNC_050__k141_10972_20 and TRUNC_050__k141_10972_21 | -
pyruvate:2-oxobutanoate acetaldehydetransferase (decarboxylating) | Pyruvate + H+ + 2-Oxobutyrate => CO2 + 2-Aceto-2-hydroxybutanoate | cytosol | 2.2.1.6 | TRUNC_050__k141_10972_20 and TRUNC_050__k141_10972_21 | -
(S)-2-Aceto-2-hydroxybutanoate:NADP+ oxidoreductase (isomerizing) | 2-Aceto-2-hydroxybutanoate <=> (R)-3-Hydroxy-3-methyl-2-oxopentanoate | cytosol | 1.1.1.86 | TRUNC_050__k141_10972_22 | -
(R)-2,3-Dihydroxy-3-methylpentanoate:NADP+ oxidoreductase (isomerizing) | NADP + 2,3-Dihydroxy-3-methylvalerate <=> H+ + NADPH + (R)-3-Hydroxy-3-methyl-2-oxopentanoate | cytosol | 1.1.1.86 | TRUNC_050__k141_10972_22 | -
ketol-acid reductoisomerase (2-Acetolactate) | H+ + NADPH + 2-Aceto-2-hydroxybutanoate <=> NADP + 2,3-Dihydroxy-3-methylvalerate | cytosol | 1.1.1.86 | TRUNC_050__k141_10972_22 | -
(R)-2,3-Dihydroxy-3-methylpentanoate hydro-lyase | 2,3-Dihydroxy-3-methylvalerate => H2O + 3MOP | cytosol | 4.2.1.9 | TRUNC_050__k141_20443_144 | -
L-Isoleucine:2-oxoglutarate aminotransferase | 2-Oxoglutarate + L-Isoleucine <=> L-Glutamate + 3MOP | cytosol | 2.6.1.42 | - | -
L-Leucine:2-oxoglutarate aminotransferase | 2-Oxoglutarate + L-Leucine <=> L-Glutamate + 4MOP | cytosol | 2.6.1.42 | - | -
L-Valine:2-oxoglutarate aminotransferase | 2-Oxoglutarate + L-Valine <=> L-Glutamate + 3-Methyl-2-oxobutanoate | cytosol | 2.6.1.42 | - | -
dihydroxy-acid dehydratase (2,3-dihydroxy-3-methylpentanoate) | 2,3-Dihydroxy-3-methylvalerate => H2O + (R)-2-Oxo-3-methylpentanoate | cytosol | 4.2.1.9 | TRUNC_050__k141_20443_144 | -
pyruvate:pyruvate acetaldehydetransferase (decarboxylating) | 2 Pyruvate + H+ => CO2 + (2S)-2-hydroxy-2-methyl-3-oxobutanoate | cytosol | 2.2.1.6 | TRUNC_050__k141_10972_20 and TRUNC_050__k141_10972_21 | -
(R)-2,3-Dihydroxy-3-methylbutanoate:NADP+ oxidoreductase (isomerizing) | NADP + (2R)-2,3-dihydroxy-3-methylbutanoate <=> H+ + NADPH + (2S)-2-hydroxy-2-methyl-3-oxobutanoate | cytosol | 1.1.1.86 | TRUNC_050__k141_10972_22 | -
(S)-2-Acetolactate methylmutase | (2S)-2-hydroxy-2-methyl-3-oxobutanoate <=> 2-Oxo-3-hydroxyisovalerate | cytosol | 1.1.1.86 | TRUNC_050__k141_10972_22 | -
(R)-2,3-Dihydroxy-3-methylbutanoate:NADP+ oxidoreductase (isomerizing) | NADP + 2,3-Dihydroxy-isovalerate <=> H+ + NADPH + 2-Oxo-3-hydroxyisovalerate | cytosol | 1.1.1.86 | TRUNC_050__k141_10972_22 | -
2,3-Dihydroxy-3-methylbutanoate:NADP+ oxidoreductase (isomerizing) | ALCTT + H+ + NADPH => NADP + 2,3-Dihydroxy-isovalerate | cytosol | 1.1.1.86 | TRUNC_050__k141_10972_22 | -
2,3-Dihydroxy-3-methylbutanoate hydro-lyase | 2,3-Dihydroxy-isovalerate => H2O + 3-Methyl-2-oxobutanoate | cytosol | 4.2.1.9 | TRUNC_050__k141_20443_144 | -
L-threonine ammonia-lyase (2-oxobutanoate-forming) | L-Threonine => NH3 + 2-Oxobutyrate | cytosol | 4.3.1.19 | TRUNC_050__k141_21507_9 | -
(R)-2,3-Dihydroxy-3-methylbutanoate hydro-lyase | (2R)-2,3-dihydroxy-3-methylbutanoate => H2O + 3-Methyl-2-oxobutanoate | cytosol | 4.2.1.9 | TRUNC_050__k141_20443_144 | -
2-iminopropanoate deaminase | H2O + 2-iminiopropanoate => Pyruvate + NH3 | cytosol | 3.5.99.10 | - | -

Genes: TRUNC_050__k141_10972_20, TRUNC_050__k141_10972_21, TRUNC_050__k141_21507_9, TRUNC_050__k141_20443_144, TRUNC_050__k141_10972_22